# Cardiolipin Biosynthesis CL(i-13:0/i-24:0/a-13:0/i-13:0) (SMP0060527, PW061477)

Organism: Homo sapiens
Category: Metabolite Pathway / Disease

## Summary
Cardiolipin (CL) is an important component of the inner mitochondrial membrane where it constitutes about 20% of the total lipid composition. It is essential for the optimal function of numerous enzymes that are involved in mitochondrial energy metabolism. (Wikipedia) Cardiolipin biosynthesis occurs mainly in the mitochondria, but there also exists an alternative synthesis route for CDP-diacylglycerol that takes place in the endoplasmic reticulum. This second route may supplement this pathway. All membrane-localized enzymes are coloured dark green in the image. First, dihydroxyacetone phosphate (or glycerone phosphate) from glycolysis is used by the cytosolic enzyme glycerol-3-phosphate dehydrogenase [NAD(+)] to synthesize sn-glycerol 3-phosphate. Second, the mitochondrial outer membrane enzyme glycerol-3-phosphate acyltransferase esterifies an acyl-group to the sn-1 position of sn-glycerol 3-phosphate to form 1-acyl-sn-glycerol 3-phosphate (lysophosphatidic acid or LPA). Third, the enzyme 1-acyl-sn-glycerol-3-phosphate acyltransferase converts LPA into phosphatidic acid (PA or 1,2-diacyl-sn-glycerol 3-phosphate) by esterifying an acyl-group to the sn-2 position of the glycerol backbone. PA is then transferred to the inner mitochondrial membrane to continue cardiolipin synthesis. Fourth, magnesium-dependent phosphatidate cytidylyltransferase catalyzes the conversion of PA into CDP-diacylglycerol. Fifth, CDP-diacylglycerol--glycerol-3-phosphate 3-phosphatidyltransferase synthesizes phosphatidylglycerophosphate (PGP). Sixth, phosphatidylglycerophosphatase and protein-tyrosine phosphatase dephosphorylates PGP to form phosphatidylglycerol (PG). Last, cardiolipin synthase catalyzes the synthesis of cardiolipin by transferring a phosphatidyl group from a second CDP-diacylglycerol to PG. It requires a divalent metal cation cofactor. Newly synthesized cardiolipins undergo remodeling, a process carried out by the enzyme tafazzin. A mutated tafazzin gene disrupts this post-synthetic remodeling and causes Barth syndrome (BTHS), an X-linked human disease (PMID: 16973164). BTHS patients seem to lack acyl specificity and consequently, many potential cardiolipin species can exist (PMID: 16226238).

## Reactions
1. NADH + Dihydroxyacetone phosphate + Hydrogen Ion => NAD + Glycerol 3-phosphate; catalysed by Glycerol-3-phosphate dehydrogenase [NAD(+)], cytoplasmic (GPD1)
2. Isotridecanoyl-CoA + Glycerol 3-phosphate => Coenzyme A + LPA(i-13:0/0:0); catalysed by Glycerol-3-phosphate acyltransferase 1, mitochondrial (GPAM)
3. Isotetracosanoyl-CoA + LPA(i-13:0/0:0) => Coenzyme A + PA(i-13:0/i-24:0); catalysed by 1-acyl-sn-glycerol-3-phosphate acyltransferase epsilon (AGPAT5)
4. Cytidine triphosphate + PA(i-13:0/i-24:0) => CDP-DG(i-13:0/i-24:0) + Pyrophosphate; catalysed by Phosphatidate cytidylyltransferase 2 (CDS2); EC 2.7.7.41
5. CDP-DG(i-13:0/i-24:0) + Glycerol 3-phosphate => Cytidine monophosphate + PGP(i-13:0/i-24:0); catalysed by CDP-diacylglycerol--glycerol-3-phosphate 3-phosphatidyltransferase, mitochondrial (PGS1); EC 2.7.8.5
6. Water + PGP(i-13:0/i-24:0) => PG(i-13:0/i-24:0) + Phosphate; catalysed by Phosphatidylglycerophosphatase and protein-tyrosine phosphatase 1 (PTPMT1)
7. CDP-DG(a-13:0/i-13:0) + PG(i-13:0/i-24:0) => Cytidine monophosphate + CL(i-13:0/i-24:0/a-13:0/i-13:0); catalysed by Cardiolipin synthase (CRLS1)

## Linked pathways
Glycolysis via Dihydroxyacetone phosphate

## Proteins
Phosphatidate cytidylyltransferase 2 (CDS2, O95674); Cardiolipin synthase (CRLS1, Q9UJA2); CDP-diacylglycerol--glycerol-3-phosphate 3-phosphatidyltransferase, mitochondrial (PGS1, Q32NB8); Glycerol-3-phosphate acyltransferase 1, mitochondrial (GPAM, Q9HCL2); Glycerol-3-phosphate dehydrogenase [NAD(+)], cytoplasmic (GPD1, P21695); Phosphatidylglycerophosphatase and protein-tyrosine phosphatase 1 (PTPMT1, Q8WUK0); 1-acyl-sn-glycerol-3-phosphate acyltransferase epsilon (AGPAT5, Q9NUQ2)

## Metabolites
CDP-DG(a-13:0/i-13:0); CDP-DG(i-13:0/i-24:0); CL(i-13:0/i-24:0/a-13:0/i-13:0); Coenzyme A; Cytidine monophosphate; Cytidine triphosphate; Dihydroxyacetone phosphate; Glycerol 3-phosphate; Hydrogen Ion; Isotetracosanoyl-CoA; Isotridecanoyl-CoA; LPA(i-13:0/0:0); NAD; NADH; PA(i-13:0/i-24:0); PG(i-13:0/i-24:0); PGP(i-13:0/i-24:0); Phosphate; Pyrophosphate; Water

## References
PMID 16678169, PMID 21173190, PMID 22409430, PMID 18238778, PMID 16460752, PMID 24549054, PMID 7772607, PMID 14702039, PMID 17974005